Path2Models BMID000000140409: D-Alanine metabolism
Organism: Shewanella oneidensis (strain MR-1)
2 reactions and 4 genes.
The model assigns no subsystems; reactions are grouped by the KEGG pathway of their KEGG reaction, so a group may be only a fragment of its pathway. Arrows are two-way because the pipeline did not curate directions.

reaction | equation | compartment | EC | gene rule | PMID
D-alanine:D-alanine ligase (ADP-forming) | H(+) + D-alanyl-D-alanine + ADP + phosphate <=> 2 D-alanine zwitterion + ATP | intracellular | 6.3.2.4 | SO_2217 or MetaCyc_GK2N_6658_MONOMER | -
alanine racemase | D-alanine zwitterion <=> L-alanine zwitterion | intracellular | 5.1.1.1 | SO_3916 or MetaCyc_GK2N_8261_MONOMER | -

Genes: SO_2217, MetaCyc_GK2N_6658_MONOMER, SO_3916, MetaCyc_GK2N_8261_MONOMER